Cell wall biosynthesis in Escherichia coli BCE006 MS 23
Subsystem of AGORA2 Escherichia coli BCE006 MS 23, a genome-scale metabolic model of Escherichia coli BCE006 MS 23, version 2.01. It holds 39 reactions and 35 genes.

1. R07384 (CDPEAS)
   CMP + 2 H+ + Plasmenylethanolamine ⇌ 1-Alkenyl-2-acylglycerol + CDP-ethanolamine(1-)  (cytosol)
   Genes: WP_000964131.1 or ECBCE006MS23_RS00515
   MetaNetX MNXR17268

2. Ethanolamine ammonia-lyase (ETHAAL), EC 4.3.1.7
   Ethanolamine → Acetaldehyde + Ammonium  (cytosol)
   Genes: ECBCE006MS23_RS13550 or (ECBCE006MS23_RS13545 or WP_000372316.1) or (WP_000423743.1 or ECBCE006MS23_RS06510)
   Rhea 15316; KEGG R00749; MetaNetX MNXR97968

3. Ethanolamine phosphorylase (ETHAP), EC 4.99.1.-
   Ethanolamine + phosphate → (2-Aminoethyl)phosphonate + Hydrogen peroxide  (cytosol)
   Genes: ECBCE006MS23_RS18865
   MetaNetX MNXR15609

4. glucosamine-1-phosphate N-acetyltransferase (G1PACT), EC 2.3.1.157
   Acetyl-CoA + D-Glucosamine 1-phosphate → N-Acetyl-D-glucosamine 1-phosphate + CoA + H+  (cytosol)
   Genes: 1125637.3.4144_5_4.peg
   MetaNetX MNXR2417

5. glutamine synthetase (uaaAgld) (GLNSP1), EC 6.3.1.2
   ATP + Ammonium + Undecaprenyl-diphospho-N-acetylmuramoyl-(N-acetylglucosamine)-L-alanyl-D-glutamyl-L-lysyl-D-alanyl-D-alanine → ADP + H+ + phosphate + Undecaprenyl-diphospho-N-acetylmuramoyl-(N-acetylglucosamine)-L-alanyl-D-glutaminyl-L-lysyl-D-alanyl-D-alanine  (cytosol)
   Genes: ECBCE006MS23_RS21695
   MetaNetX MNXR83019

6. 3-hydroxybutyryl-CoA dehydrogenase (HBCD), EC 1.1.1.157
   3-hydroxyadipyl-CoA + NAD+ → 2 H+ + NADH + 3-Oxoadipyl-CoA  (cytosol)

7. Hexadecanoyl(palmitoyl)-glycerol-3-phosphate O-acyltransferase (HDG3PACT)
   Glycerol 3-phosphate + fa6coa,Iso-C16:0 CoA Isohexadecanoyl-CoA ⇌ 1-hexadecanoyl-sn-glycerol 3-phosphate + CoA  (cytosol)
   Genes: (ECBCE006MS23_RS22555 or WP_001272796.1) or (ECBCE006MS23_RS17355 and ECBCE006MS23_RS06035)
   MetaNetX MNXR80496

8. phosphoglucosamine mutase (PGAMT), EC 5.4.2.10
   D-Glucosamine 1-phosphate ⇌ D-Glucosamine 6-phosphate  (cytosol)
   Genes: 1125637.3.3527_3.peg
   MetaNetX MNXR4183

9. Stearoyl-glycerol-3-phosphate O-acyltransferase (SGAT)
   Glycerol 3-phosphate + Stearoyl-CoA (n-C18:0CoA) → 1-octadecanoyl-sn-glycerol 3-phosphate + CoA  (cytosol)
   Genes: (ECBCE006MS23_RS22555 or WP_001272796.1) or (ECBCE006MS23_RS17355 and ECBCE006MS23_RS06035)
   MetaNetX MNXR92341

10. Tetradecanoyl-CoA(myristoyl)-glycerol-3-phosphate O-acyltransferase (TDG3PACT)
   Glycerol 3-phosphate + Tetradecanoyl-CoA (n-C14:0CoA) ⇌ 1-tetradecanoyl-sn-glycerol 3-phosphate + CoA  (cytosol)
   Genes: (WP_001272796.1 or ECBCE006MS23_RS22555) or (ECBCE006MS23_RS06035 and ECBCE006MS23_RS17355)
   MetaNetX MNXR28660

11. dTDP-4-amino-4,6-dideoxy-D-glucose transaminase (TDPAGTA), EC 2.6.1.59
   dTDP-4-dehydro-6-deoxy-alpha-D-glucose(2-) + L-glutamate → 2-Oxoglutarate + dTDP-4-amino-4,6-dideoxy-D-galactose  (cytosol)
   Genes: ECBCE006MS23_RS21305
   MetaNetX MNXR76035

12. dTDP-4-amino-4,6-dideoxy-D-glucose acetyltransferase (TDPADGAT), EC 2.3.1.210
   Acetyl-CoA + dTDP-4-amino-4,6-dideoxy-D-galactose → CoA + dTDP-4-acetamido-4,6-dideoxy-D-galactose + H+  (cytosol)
   Genes: ECBCE006MS23_RS21300
   MetaNetX MNXR94268

13. DTDP-4-Dehydrorhamnose 3, 5-Epimerase (TDPDRE), EC 5.1.3.13
   dTDP-4-dehydro-6-deoxy-alpha-D-glucose(2-) → dTDP-4-dehydro-6-deoxy-L-mannose(2-)  (cytosol)
   MetaNetX MNXR74752

14. myristoyl-lipoteichoic acid synthesis (n=24), linked, N-acetylglucosamine substituted (TECA5S140), EC 2.7.8.-
   Myristoyllipoteichoic acid (n=24), linked, unsubstituted + 24 UDP-N-acetyl-alpha-D-glucosamine(2-) ⇌ 24 H+ + Myristoyllipoteichoic acid (n=24), linked, N-acetyl-D-glucosamine + 24 UDP  (cytosol)
   Genes: ECBCE006MS23_RS21270
   MetaNetX MNXR67455

15. palmitoyl-lipoteichoic acid synthesis (n=24), linked, N-acetylglucosamine substituted (TECA5S160), EC 2.7.8.-
   Palmitoyllipoteichoic acid (n=24), linked, unsubstituted + 24 UDP-N-acetyl-alpha-D-glucosamine(2-) ⇌ 24 H+ + Palmitoyllipoteichoic acid (n=24), linked, N-acetyl-D-glucosamine + 24 UDP  (cytosol)
   Genes: ECBCE006MS23_RS21270
   MetaNetX MNXR67454

16. stearoyl-lipoteichoic acid synthesis (n=24), linked, N-acetylglucosamine substituted (TECA5S180), EC 2.7.8.-
   Stearoyllipoteichoic acid (n=24), linked, unsubstituted + 24 UDP-N-acetyl-alpha-D-glucosamine(2-) ⇌ 24 H+ + Stearoyllipoteichoic acid (n=24), linked, N-acetyl-D-glucosamine + 24 UDP  (cytosol)
   Genes: ECBCE006MS23_RS21270
   MetaNetX MNXR67456

17. anteisopentadecanoyl-lipoteichoic acid synthesis (n=24), linked, N-acetylglucosamine substituted (TECA5SAI15), EC 2.7.8.-
   Anteisopentadecanoyllipoteichoic acid (n=24), linked, unsubstituted + 24 UDP-N-acetyl-alpha-D-glucosamine(2-) ⇌ Anteisopentadecanoyllipoteichoic acid (n=24), linked, N-acetyl-D-glucosamine + 24 H+ + 24 UDP  (cytosol)
   Genes: ECBCE006MS23_RS21270
   MetaNetX MNXR67461

18. anteisoheptadecanoyl-lipoteichoic acid synthesis (n=24), linked, N-acetylglucosamine substituted (TECA5SAI17), EC 2.7.8.-
   Anteisoheptadecanoyllipoteichoic acid (n=24), linked, unsubstituted + 24 UDP-N-acetyl-alpha-D-glucosamine(2-) ⇌ Anteisoheptadecanoyllipoteichoic acid (n=24), linked, N-acetyl-D-glucosamine + 24 H+ + 24 UDP  (cytosol)
   Genes: ECBCE006MS23_RS21270
   MetaNetX MNXR67458

19. isotetradecanoyl-lipoteichoic acid synthesis (n=24), linked, N-acetylglucosamine substituted (TECA5SI14), EC 2.7.8.-
   Isotetradecanoyllipoteichoic acid (n=24), linked, unsubstituted + 24 UDP-N-acetyl-alpha-D-glucosamine(2-) ⇌ 24 H+ + Isotetradecanoyllipoteichoic acid (n=24), linked, N-acetyl-D-glucosamine + 24 UDP  (cytosol)
   Genes: ECBCE006MS23_RS21270
   MetaNetX MNXR67459

20. isopentadecanoyl-lipoteichoic acid synthesis (n=24), linked, N-acetylglucosamine substituted (TECA5SI15), EC 2.7.8.-
   Isopentadecanoyllipoteichoic acid (n=24), linked, unsubstituted + 24 UDP-N-acetyl-alpha-D-glucosamine(2-) ⇌ 24 H+ + Isopentadecanoyllipoteichoic acid (n=24), linked, N-acetyl-D-glucosamine + 24 UDP  (cytosol)
   Genes: ECBCE006MS23_RS21270
   MetaNetX MNXR67460

21. isohexadecanoyl-lipoteichoic acid synthesis (n=24), linked, N-acetylglucosamine substituted (TECA5SI16), EC 2.7.8.-
   Isohexadecanoyllipoteichoic acid (n=24), linked, unsubstituted + 24 UDP-N-acetyl-alpha-D-glucosamine(2-) ⇌ 24 H+ + Isohexadecanoyllipoteichoic acid (n=24), linked, N-acetyl-D-glucosamine + 24 UDP  (cytosol)
   Genes: ECBCE006MS23_RS21270
   MetaNetX MNXR67462

22. isoheptadecanoyl-lipoteichoic acid synthesis (n=24), linked, N-acetylglucosamine substituted (TECA5SI17), EC 2.7.8.-
   Isoheptadecanoyllipoteichoic acid (n=24), linked, unsubstituted + 24 UDP-N-acetyl-alpha-D-glucosamine(2-) ⇌ 24 H+ + Isoheptadecanoyllipoteichoic acid (n=24), linked, N-acetyl-D-glucosamine + 24 UDP  (cytosol)
   Genes: ECBCE006MS23_RS21270
   MetaNetX MNXR67457

23. UDP-N-acetylenolpyruvoylglucosamine reductase (UAPGR), EC 1.1.1.158
   H+ + NADPH + UDP-N-acetyl-3-O-(1-carboxyvinyl)-D-glucosamine → NADP+ + UDP-N-acetylmuramate  (cytosol)
   Genes: WP_001016699.1 or ECBCE006MS23_RS25695
   MetaNetX MNXR55988

24. UDP-N-acetylmuramoyl-L-alanine synthetase (UAMAS), EC 6.3.2.8
   L-alanine + ATP + UDP-N-acetylmuramate → ADP + H+ + phosphate + UDP-N-acetylmuramoyl-L-alanine  (cytosol)
   Genes: ECBCE006MS23_RS00535 or (WP_001427656.1 or WP_000044843.1)
   MetaNetX MNXR55986

25. UDP-N-acetylmuramoyl-L-alanyl-D-glutamate synthetase (UAMAGS), EC 6.3.2.9
   ATP + D-Glutamate + UDP-N-acetylmuramoyl-L-alanine → ADP + H+ + phosphate + UDP-N-acetylmuramoyl-L-alanyl-D-glutamate  (cytosol)
   Genes: ECBCE006MS23_RS00520
   MetaNetX MNXR5205

26. UDP-N-acetylmuramoyl-L-alanyl-D-glutamate:L-lysine ligase (AMAGLL)
   ATP + L-lysine + UDP-N-acetylmuramoyl-L-alanyl-D-glutamate ⇌ ADP + H+ + phosphate + UDP-N-acetylmuramoyl-L-alanyl-alpha-D-glutamyl-L-lysine  (cytosol)
   Genes: ECBCE006MS23_RS16005 or WP_001416800.1

27. UDP-N-acetylmuramoyl-L-alanyl-D-glutamyl-meso-2,6-diaminopimelate synthetase (UAAGDS), EC 6.3.2.13
   meso-2,6-Diaminoheptanedioate + ATP + UDP-N-acetylmuramoyl-L-alanyl-D-glutamate → ADP + H+ + phosphate + UDP-N-acetylmuramoyl-L-alanyl-D-gamma-glutamyl-meso-2,6-diaminopimelate  (cytosol)
   Genes: ECBCE006MS23_RS00505
   MetaNetX MNXR5186

28. UDP-N-acetylmuramoyl-L-alanyl-D-glutamyl-meso-2,6-diaminopimeloyl-D-alanyl-D-alanine synthetase (UGMDDS), EC 6.3.2.15
   D-Alanyl-D-alanine + ATP + UDP-N-acetylmuramoyl-L-alanyl-D-gamma-glutamyl-meso-2,6-diaminopimelate → ADP + H+ + phosphate + UDP-N-acetylmuramoyl-L-alanyl-D-glutamyl-meso-2,6-diaminopimeloyl-D-alanyl-D-alanine  (cytosol)
   MetaNetX MNXR5251

29. phospho-N-acetylmuramoyl-pentapeptide-transferase (meso-2,6-diaminopimelate) (PAPPT3), EC 2.7.8.13
   Undecaprenyl phosphate + UDP-N-acetylmuramoyl-L-alanyl-D-glutamyl-meso-2,6-diaminopimeloyl-D-alanyl-D-alanine → Undecaprenyl-diphospho-N-acetylmuramoyl-L-alanyl-D-glutamyl-meso-2,6-diaminopimeloyl-D-alanyl-D-alanine + UMP  (cytosol)
   Genes: WP_000964131.1 or ECBCE006MS23_RS00515
   MetaNetX MNXR4101

30. UDP-N-acetylglucosamine-N-acetylmuramyl-(pentapeptide)pyrophosphoryl-undecaprenol N-acetylglucosamine transferase (UAGPT3), EC 2.4.1.227
   UDP-N-acetyl-alpha-D-glucosamine(2-) + Undecaprenyl-diphospho-N-acetylmuramoyl-L-alanyl-D-glutamyl-meso-2,6-diaminopimeloyl-D-alanyl-D-alanine → H+ + Undecaprenyl-diphospho-N-acetylmuramoyl-(N-acetylglucosamine)-L-ala-D-glu-meso-2,6-diaminopimeloyl-D-ala-D-ala + UDP  (cytosol)
   Genes: ECBCE006MS23_RS00530 or WP_000016559.1
   MetaNetX MNXR55985

31. glutamine synthetase (uaagmda) (GLNSP3), EC 6.3.1.2
   ATP + Ammonium + Undecaprenyl-diphospho-N-acetylmuramoyl-(N-acetylglucosamine)-L-ala-D-glu-meso-2,6-diaminopimeloyl-D-ala-D-ala → ADP + H+ + phosphate + Undecaprenyl-diphospho-N-acetylmuramoyl-(N-acetylglucosamine)-L-alanyl-D-glutaminyl-meso-2,6-diaminopimeloyl-D-alanyl-D-alanine  (cytosol)
   Genes: ECBCE006MS23_RS21695
   MetaNetX MNXR83021

32. Peptidoglycan subunit synthesis (PEPGLY)
   Peptidoglycan polymer (n-1 subunits) + H+ + Undecaprenyl-diphospho-N-acetylmuramoyl-(N-acetylglucosamine)-L-ala-D-glu-meso-2,6-diaminopimeloyl-D-ala-D-ala → Peptidoglycan polymer (n subunits) + CO2 + Undecaprenyl diphosphate  (cytosol)
   Genes: ECBCE006MS23_RS00840
   MetaNetX MNXR67415

33. undecaprenyl-diphosphatase (UDCPDP), EC 3.6.1.27
   H2O + Undecaprenyl diphosphate → H+ + phosphate + Undecaprenyl phosphate  (cytosol)
   Genes: WP_001295291.1 or WP_001281927.1 or ECBCE006MS23_RS17345
   MetaNetX MNXR55989

34. UDP-N-acetylglucosamine:undecaprenylphosphate N-acetylglucosamine -1-phosphate transferase (ACGAMT), EC 2.7.8.33
   UDP-N-acetyl-alpha-D-glucosamine(2-) + Undecaprenyl phosphate → UMP + Undecaprenyl diphospho N-acetyl-glucosamine  (cytosol)
   Genes: ECBCE006MS23_RS21270
   MetaNetX MNXR81467

35. phospho-N-acetylmuramoyl-pentapeptide-transferase (gamma-glutamate) (PAPPT2), EC 2.7.8.13
   UDP-N-acetylmuramoyl-L-alanyl-gamma-D-glutamyl-L-lysyl-D-alanyl-D-alanine + Undecaprenyl phosphate → Undecaprenyl-diphospho-N-acetylmuramoyl-L-alanyl-gamma-D-glutamyl-L-lysyl-D-alanyl-D-alanine + UMP  (cytosol)
   Genes: WP_000964131.1 or ECBCE006MS23_RS00515
   MetaNetX MNXR55822

36. UDP-N-acetylglucosamine-N-acetylmuramyl-(pentapeptide)pyrophosphoryl-undecaprenol N-acetylglucosamine transferase (UAGPT2), EC 2.4.1.227
   Undecaprenyl-diphospho-N-acetylmuramoyl-L-alanyl-gamma-D-glutamyl-L-lysyl-D-alanyl-D-alanine + UDP-N-acetyl-alpha-D-glucosamine(2-) → H+ + Undecaprenyl-diphospho-N-acetylmuramoyl-(N-acetylglucosamine)-L-alanyl-gamma-D-glutamyl-L-lysyl-D-alanyl-D-alanine + UDP  (cytosol)
   Genes: ECBCE006MS23_RS00530 or WP_000016559.1
   MetaNetX MNXR55984

37. glutamine synthetase (uaaGgla) (GLNSP2), EC 6.3.1.2
   ATP + Ammonium + Undecaprenyl-diphospho-N-acetylmuramoyl-(N-acetylglucosamine)-L-alanyl-gamma-D-glutamyl-L-lysyl-D-alanyl-D-alanine → ADP + H+ + phosphate + Undecaprenyl-diphospho-N-acetylmuramoyl-(N-acetylglucosamine)-L-alanyl-D-isoglutaminyl-L-lysyl-D-alanyl-D-alanine  (cytosol)
   Genes: ECBCE006MS23_RS21695
   MetaNetX MNXR83020

38. Undecaprenyl diphosphate synthase (UDCPDPS), EC 2.5.1.31
   Farnesyl diphosphate + 8 Isopentenyl diphosphate → 8 Diphosphate + Undecaprenyl diphosphate  (cytosol)
   Genes: ECBCE006MS23_RS00955
   MetaNetX MNXR55990

39. URFGTT, EC 2.1.1.-
   2-Octaprenyl-6-methoxy-1,4-benzoquinone + S-Adenosyl-L-methionine → 2-Octaprenyl-3-methyl-6-methoxy-1,4-benzoquinone + S-Adenosyl-L-homocysteine + H+  (cytosol)
   Genes: 1125637.3.4239_13.peg
   MetaNetX MNXR56039